Pyrimidine metabolism - Arthrobacter sp. QXT-31
KEGG pathway arq00240
Organism: Arthrobacter sp. QXT-31 (Prokaryotes > Bacteria > Actinomycetota > Arthrobacter)
The steps and any description are KEGG's general ones. This genome's genes are matched to them by orthology.
Class: Metabolism > Nucleotide metabolism

[Pyrimidine deoxyribonucleotide biosynthesis, UDP => dTTP (module M00938, complete in this genome)]
Step 1: UDP => dUDP. dUDP + Thioredoxin disulfide + H2O <=> Thioredoxin + UDP (R02018, EC 1.17.4.1). Catalysed by ribonucleoside-diphosphate reductase alpha chain: BWQ92_20045; ribonucleoside-diphosphate reductase beta chain: BWQ92_20050.
Step 2: dUDP <=> dUTP. ATP + dUDP <=> ADP + dUTP (R02331, EC 2.7.4.6). Catalysed by nucleoside-diphosphate kinase: BWQ92_19905.
Step 3: dUTP => dUMP. dUTP + H2O <=> dUMP + Diphosphate (R02100, EC 3.6.1.23). Catalysed by dUTP diphosphatase: BWQ92_01780.
Step 4: dUMP => dTMP. dUMP + 5,10-Methylenetetrahydrofolate <=> Dihydrofolate + dTMP (R02101, EC 2.1.1.45). Catalysed by thymidylate synthase: BWQ92_16320.
Step 5: dTMP => dTDP. ATP + dTMP <=> ADP + dTDP (R02094, EC 2.7.4.9). Catalysed by dTMP kinase: BWQ92_06800, BWQ92_12840.
Step 6: dTDP <=> dTTP. ATP + dTDP <=> ADP + dTTP (R02093, EC 2.7.4.6). Catalysed by nucleoside-diphosphate kinase: BWQ92_19905.

[Pyrimidine ribonucleotide biosynthesis, UMP => UDP/UTP,CDP/CTP (module M00052, complete in this genome)]
Step 1: UMP <=> UDP. ATP + UMP <=> ADP + UDP (R00158, EC 2.7.4.22). Catalysed by uridylate kinase: BWQ92_03125.
Step 2: UDP <=> UTP. ATP + UDP <=> ADP + UTP (R00156, EC 2.7.4.6). Catalysed by nucleoside-diphosphate kinase: BWQ92_19905.
Step 3: UTP => CTP. ATP + UTP + Ammonia <=> ADP + Orthophosphate + CTP (R00571, EC 6.3.4.2). Catalysed by CTP synthase: BWQ92_02415. Alternatively: ATP + UTP + L-Glutamine + H2O <=> ADP + Orthophosphate + CTP + L-Glutamate (R00573, EC 6.3.4.2). Catalysed by CTP synthase: BWQ92_02415.
Step 4: CTP <=> CDP. ATP + CDP <=> ADP + CTP (R00570, EC 2.7.4.6). Catalysed by nucleoside-diphosphate kinase: BWQ92_19905.

[Deoxyribonucleotide biosynthesis, ADP/GDP/CDP/UDP => dATP/dGTP/dCTP/dUTP (module M00053, complete in this genome)]
Step 1: ADP => dADP. dADP + Thioredoxin disulfide + H2O <=> Thioredoxin + ADP (R02017, EC 1.17.4.1). Catalysed by ribonucleoside-diphosphate reductase alpha chain: BWQ92_20045; ribonucleoside-diphosphate reductase beta chain: BWQ92_20050.
Step 2: dADP => dATP. ATP + dADP <=> ADP + dATP (R01137, EC 2.7.4.6). Catalysed by nucleoside-diphosphate kinase: BWQ92_19905.
Step 3: New starting compound: GDP => dGDP. dGDP + Thioredoxin disulfide + H2O <=> GDP + Thioredoxin (R02019, EC 1.17.4.1). Catalysed by ribonucleoside-diphosphate reductase alpha chain: BWQ92_20045; ribonucleoside-diphosphate reductase beta chain: BWQ92_20050.
Step 4: dGDP => dGTP. ATP + dGDP <=> ADP + dGTP (R01857, EC 2.7.4.6). Catalysed by nucleoside-diphosphate kinase: BWQ92_19905.
Step 5: New starting compound: CDP => dCDP. dCDP + Thioredoxin disulfide + H2O <=> Thioredoxin + CDP (R02024, EC 1.17.4.1). Catalysed by ribonucleoside-diphosphate reductase alpha chain: BWQ92_20045; ribonucleoside-diphosphate reductase beta chain: BWQ92_20050.
Step 6: dCDP <=> dCTP. ATP + dCDP <=> ADP + dCTP (R02326, EC 2.7.4.6). Catalysed by nucleoside-diphosphate kinase: BWQ92_19905.
Step 7: New starting compound: UDP => dUDP. Reaction R02018 (BWQ92_20045, BWQ92_20050), as in step 1 of module M00938.
Step 8: dUDP <=> dUTP. Reaction R02331 (BWQ92_19905), as in step 2 of module M00938.

[Pyrimidine degradation, uracil => beta-alanine, thymine => 3-aminoisobutanoate (module M00046, partly present)]
Step 1: Uracil <=> 5,6-Dihydrouracil. Reaction R00978 or R00977. No gene is listed for this step.
Step 2: 5,6-Dihydrouracil <=> 3-Ureidopropionate. 5,6-Dihydrouracil + H2O <=> 3-Ureidopropionate (R02269, EC 3.5.2.2). Catalysed by dihydropyrimidinase: BWQ92_10920.
Step 3: 3-Ureidopropionate => beta-Alanine. 3-Ureidopropionate + H2O <=> beta-Alanine + CO2 + Ammonia (R00905, EC 3.5.1.6). Catalysed by beta-ureidopropionase: BWQ92_22655; beta-ureidopropionase / N-carbamoyl-L-amino-acid hydrolase: BWQ92_09540, BWQ92_10855.
Step 4: New starting compound: Thymine <=> (R)-5,6-Dihydrothymine. Reaction R01415 or R11026. No gene is listed for this step.
Step 5: (R)-5,6-Dihydrothymine <=> (R)-3-Ureidoisobutyrate. (R)-5,6-Dihydrothymine + H2O <=> (R)-3-Ureidoisobutyrate (R03055, EC 3.5.2.2). Catalysed by dihydropyrimidinase: BWQ92_10920.
Step 6: (R)-3-Ureidoisobutyrate => (R)-3-Amino-2-methylpropanoate. (R)-3-Ureidoisobutyrate + H2O <=> (R)-3-Amino-2-methylpropanoate + CO2 + Ammonia (R04666, EC 3.5.1.6). Catalysed by beta-ureidopropionase: BWQ92_22655; beta-ureidopropionase / N-carbamoyl-L-amino-acid hydrolase: BWQ92_09540, BWQ92_10855.

[Further reactions]
L-Glutamine => Carbamoyl phosphate. 2 ATP + L-Glutamine + HCO3- + H2O <=> 2 ADP + Orthophosphate + L-Glutamate + Carbamoyl phosphate (R00575, EC 6.3.5.5). Catalysed by carbamoyl-phosphate synthase large subunit: carB (BWQ92_20555); carbamoyl-phosphate synthase small subunit: BWQ92_20550.
Carbamoyl phosphate => N-Carbamoyl-L-aspartate. Carbamoyl phosphate + L-Aspartate <=> Orthophosphate + N-Carbamoyl-L-aspartate (R01397, EC 2.1.3.2). Catalysed by aspartate carbamoyltransferase catalytic subunit: BWQ92_20535.
N-Carbamoyl-L-aspartate <=> (S)-Dihydroorotate. (S)-Dihydroorotate + H2O <=> N-Carbamoyl-L-aspartate (R01993, EC 3.5.2.3). Catalysed by dihydroorotase: BWQ92_20540.
(S)-Dihydroorotate <=> Orotate. (S)-Dihydroorotate + Quinone <=> Orotate + Hydroquinone (R01868, EC 1.3.5.2). Catalysed by dihydroorotate dehydrogenase: BWQ92_20775.
Orotidine 5'-phosphate => UMP. Orotidine 5'-phosphate <=> UMP + CO2 (R00965, EC 4.1.1.23). Catalysed by orotidine-5'-phosphate decarboxylase: BWQ92_20560.
3-Oxopropanoate => 3-Hydroxypropanoate. 3-Hydroxypropanoate + NADP+ <=> 3-Oxopropanoate + NADPH + H+ (R09289, EC 1.1.1.-). Catalysed by 3-hydroxypropanoate dehydrogenase: BWQ92_08925.
Uracil => UMP. UMP + Diphosphate <=> Uracil + 5-Phospho-alpha-D-ribose 1-diphosphate (R00966, EC 2.4.2.9). Catalysed by uracil phosphoribosyltransferase: BWQ92_07035; pyrimidine operon attenuation protein / uracil phosphoribosyltransferase: BWQ92_20530.
UMP => Uridine. UMP + H2O <=> Uridine + Orthophosphate (R00963, EC 3.1.3.5). Catalysed by 5'-nucleotidase: BWQ92_07665; 5'/3'-nucleotidase: BWQ92_22515.
Uracil <=> Pseudouridine 5'-phosphate. Uracil + D-Ribose 5-phosphate <=> Pseudouridine 5'-phosphate + H2O (R01055, EC 4.2.1.70). Catalysed by pseudouridylate synthase: BWQ92_21640.
dUMP => dUDP. ATP + dUMP <=> ADP + dUDP (R02098, EC 2.7.4.9). Catalysed by dTMP kinase: BWQ92_06800, BWQ92_12840.
dUMP => Deoxyuridine. dUMP + H2O <=> Deoxyuridine + Orthophosphate (R02102, EC 3.1.3.5). Catalysed by 5'-nucleotidase: BWQ92_07665; 5'/3'-nucleotidase: BWQ92_22515.
Deoxyuridine => dUMP. ATP + Deoxyuridine <=> ADP + dUMP (R02099, EC 2.7.1.21). Catalysed by thymidine kinase: BWQ92_01800.
Deoxyuridine <=> Uracil. Deoxyuridine + Orthophosphate <=> Uracil + 2-Deoxy-D-ribose 1-phosphate (R02484, EC 2.4.2.4). Catalysed by thymidine phosphorylase: BWQ92_04095.
dTMP => Thymidine. dTMP + H2O <=> Thymidine + Orthophosphate (R01569, EC 3.1.3.5). Catalysed by 5'-nucleotidase: BWQ92_07665; 5'/3'-nucleotidase: BWQ92_22515.
Thymidine => dTMP. ATP + Thymidine <=> ADP + dTMP (R01567, EC 2.7.1.21). Catalysed by thymidine kinase: BWQ92_01800.
Thymidine <=> Thymine + 2-Deoxy-D-ribose 1-phosphate. Thymidine + Orthophosphate <=> Thymine + 2-Deoxy-D-ribose 1-phosphate (R01570, EC 2.4.2.4). Catalysed by thymidine phosphorylase: BWQ92_04095.
dTTP => dTMP. dTTP + H2O <=> dTMP + Diphosphate (R11323, EC 3.6.1.-). Catalysed by nucleoside triphosphate pyrophosphatase: BWQ92_03520.
UTP => UMP. UTP + H2O <=> UMP + Diphosphate (R00662, EC 3.6.1.-). Catalysed by nucleoside triphosphate pyrophosphatase: BWQ92_03520.
CTP => CMP. CTP + H2O <=> CMP + Diphosphate (R00515, EC 3.6.1.-). Catalysed by nucleoside triphosphate pyrophosphatase: BWQ92_03520.
Cytosine => Uracil. Cytosine + H2O <=> Uracil + Ammonia (R00974, EC 3.5.4.1). Catalysed by cytosine/creatinine deaminase: BWQ92_22500.
CMP => Cytidine. CMP + H2O <=> Cytidine + Orthophosphate (R00511, EC 3.1.3.5). Catalysed by 5'-nucleotidase: BWQ92_07665; 5'/3'-nucleotidase: BWQ92_22515.
CMP <=> CDP. ATP + CMP <=> ADP + CDP (R00512, EC 2.7.4.25). Catalysed by CMP/dCMP kinase: BWQ92_02330.
dCMP => Deoxycytidine. dCMP + H2O <=> Deoxycytidine + Orthophosphate (R01664, EC 3.1.3.5). Catalysed by 5'-nucleotidase: BWQ92_07665; 5'/3'-nucleotidase: BWQ92_22515.
dCMP <=> dCDP. ATP + dCMP <=> ADP + dCDP (R01665, EC 2.7.4.25). Catalysed by CMP/dCMP kinase: BWQ92_02330.
2'-Deoxy-5-hydroxymethylcytidine-5'-diphosphate => 2'-Deoxy-5-hydroxymethylcytidine-5'-triphosphate. 2'-Deoxy-5-hydroxymethylcytidine-5'-diphosphate + ATP <=> 2'-Deoxy-5-hydroxymethylcytidine-5'-triphosphate + ADP (R00139, EC 2.7.4.6). Catalysed by nucleoside-diphosphate kinase: BWQ92_19905.
Deoxycytidine => Deoxyuridine. Deoxycytidine + H2O <=> Deoxyuridine + Ammonia (R02485, EC 3.5.4.5). Catalysed by cytidine deaminase: BWQ92_04100.
dCTP => dUTP. dCTP + H2O <=> dUTP + Ammonia (R02325, EC 3.5.4.13). Catalysed by dCTP deaminase: BWQ92_11690.
Cytidine => Uridine. Cytidine + H2O <=> Uridine + Ammonia (R01878, EC 3.5.4.5). Catalysed by cytidine deaminase: BWQ92_04100.
5-Methylcytosine => Thymine. 5-Methylcytosine + H2O <=> Thymine + Ammonia (R01411, EC 3.5.4.1). Catalysed by cytosine/creatinine deaminase: BWQ92_22500.
3'-UMP => Uridine. 3'-UMP + H2O <=> Uridine + Orthophosphate (R01877, EC 3.1.3.6). Catalysed by 5'/3'-nucleotidase: BWQ92_22515.
3'-CMP => Cytidine. 3'-CMP + H2O <=> Cytidine + Orthophosphate (R02370, EC 3.1.3.6). Catalysed by 5'/3'-nucleotidase: BWQ92_22515.

[Modules complete in this genome]
Pyrimidine ribonucleotide biosynthesis, UMP => UDP/UTP,CDP/CTP (M00052)
Deoxyribonucleotide biosynthesis, ADP/GDP/CDP/UDP => dATP/dGTP/dCTP/dUTP (M00053)
Pyrimidine deoxyribonucleotide biosynthesis, UDP => dTTP (M00938)
